KBase model GCF_000269945.1: genome-scale metabolic model of Lactococcus garvieae Lg2

The model has 993 reactions, 923 metabolites and 532 genes. Metabolites by compartment: cytosol 830, extracellular space 93.
The model file names no subsystems; reactions are grouped by the subsystem or pathway that their identifiers have in BiGG, VMH, KEGG or MetaCyc, so a group may be only a fragment of its pathway.

Subsystems (reactions, genes):
- Reactions with no subsystem: 216, 164
- Exchange and demand reactions: 95, 0
- Glycerophospholipid metabolism: 86, 12
- Pyrimidine metabolism: 53, 35
- Transport: 52, 40
- Purine metabolism: 47, 38
- Transport, Inner Membrane: 31, 43
- Fatty acid biosynthesis: 26, 8
- Glycolysis / Gluconeogenesis: 19, 24
- Porphyrin and chlorophyll metabolism: 18, 4
- Ubiquinone and other terpenoid-quinone biosynthesis: 15, 7
- Pentose phosphate pathway: 14, 14
- Folate biosynthesis: 13, 7
- Amino sugar and nucleotide sugar metabolism: 13, 14
- Nicotinate and nicotinamide metabolism: 12, 9
- Pantothenate and CoA biosynthesis: 11, 6
- Arginine and proline metabolism: 11, 7
- Phenylalanine, tyrosine and tryptophan biosynthesis: 11, 7
- Glycine, serine and threonine metabolism: 10, 8
- Valine, leucine and isoleucine degradation: 10, 2
- Cysteine and methionine metabolism: 9, 8
- Oxidative Phosphorylation: 9, 11
- Terpenoid backbone biosynthesis: 9, 8
- Riboflavin metabolism: 9, 1
- Histidine metabolism: 9, 0
- Inorganic Ion Transport and Metabolism: 8, 15
- Starch and sucrose metabolism: 8, 9
- Alanine, aspartate and glutamate metabolism: 8, 10
- Peptidoglycan biosynthesis: 7, 4
- Pyruvate metabolism: 7, 10
- One carbon pool by folate: 7, 5
- Streptomycin biosynthesis: 6, 7
- Fatty acid elongation: 6, 1
- Vitamin B6 metabolism: 5, 2
- Galactose metabolism: 5, 7
- Lysine biosynthesis: 5, 0
- Thiamine metabolism: 5, 2
- Propanoate metabolism: 4, 4
- Transport, extracellular: 4, 4
- Glutathione metabolism: 3, 3
- Methane metabolism: 3, 4
- Glyoxylate and dicarboxylate metabolism: 3, 2
- Pentose and glucuronate interconversions: 3, 2
- Alternate Carbon Metabolism: 3, 7
- D-Glutamine and D-glutamate metabolism: 3, 3
- Cofactor and Prosthetic Group Biosynthesis: 3, 1
- beta-Alanine metabolism: 3, 0
- Tryptophan metabolism: 3, 0
- glycerol-3-phosphate to cytochrome bo oxidase electron transfer: 2, 1
- Taurine and hypotaurine metabolism: 2, 3
- Inositol phosphate metabolism: 2, 1
- Fructose and mannose metabolism: 2, 3
- Phenylalanine metabolism: 2, 1
- Fatty Acid Degradation: 2, 1
- Transport, Outer Membrane Porin: 2, 2
- Carbon fixation in photosynthetic organisms: 2, 3
- superpathway of chorismate metabolism: 2, 1
- Tyrosine metabolism: 2, 1
- Citric Acid Cycle: 2, 1
- D-Alanine metabolism: 2, 1
- aerobic respiration I (cytochrome c): 2, 4
- Glycerolipid metabolism: 2, 4
- Ascorbate and aldarate metabolism: 2, 0
- Fatty Acid Metabolism: 2, 0
- S-adenosyl-L-methionine cycle I: 1, 1
- (aminomethyl)phosphonate degradation: 1, 1
- Cysteine Metabolism: 1, 1
- spermine and spermidine degradation I: 1, 1
- Transport, Vacuolar: 1, 0
- Purine and Pyrimidine Biosynthesis: 1, 3
- glycerol degradation I: 1, 1
- Teichoic acid biosynthesis: 1, 2
- superpathway of phospholipid biosynthesis I (bacteria): 1, 2
- Peptidoglycan Metabolism: 1, 1
- Synthesis and degradation of ketone bodies: 1, 1
- Lipoic acid metabolism: 1, 1
- superoxide radicals degradation: 1, 1
- Lysine degradation: 1, 0
- Oxidoreduction of electron transfer metabolites: 1, 1
- rubber biosynthesis: 1, 1
- heterolactic fermentation: 1, 2
- ATP biosynthesis: 1, 5
- Carbohydrates and related molecules: 1, 5
- acetoin degradation: 1, 3
- ophiobolin F biosynthesis: 1, 2
- enterobacterial common antigen biosynthesis: 1, 1
- Quinone Biosynthesis: 1, 2
- Carbon fixation pathways in prokaryotes: 1, 1
- Channel-type facilitator: 1, 3
- Nucleotide Metabolism: 1, 1
- superpathway of histidine, purine, and pyrimidine biosynthesis: 1, 3
- sedoheptulose bisphosphate bypass: 1, 1
- pentose phosphate pathway (oxidative branch) I: 1, 1
- Transport, periplasmatic: 1, 9
- Benzoate degradation: 1, 1
- poly(ribitol phosphate) wall teichoic acid biosynthesis I (B. subtilis): 1, 0
- Threonine and Lysine Metabolism: 1, 0
- Fatty acid synthesis: 1, 0
- Cell Envelope Biosynthesis: 1, 0
- Valine, leucine and isoleucine biosynthesis: 1, 0
- L-lysine biosynthesis I: 1, 0
- Citrate cycle (TCA cycle): 1, 0
- L-leucine degradation I: 1, 0
- Sulfur metabolism: 1, 0
- superpathway of branched chain amino acid biosynthesis: 1, 0

Biomass reaction GramPositiveBiomass auto biomass: 41.2914 ATP + 0.00793966 NAD + 0.00793966 NADP + 0.00793966 CoA + 0.00793966 FAD + 0.00793966 Pyridoxal phosphate + 0.00793966 S-Adenosyl-L-methionine + 0.261005 L-Glutamate + 0.00793966 Heme + 0.00793966 Mn2+ + 0.409331 Glycine + 0.00793966 Zn2+ + 0.267561 L-Alanine + 0.0424026 GTP + 0.323695 L-Lysine + 0.148326 L-Aspartate + 0.00793966 GSH + 0.00793966 Sulfate + 0.193398 L-Arginine + 0.0261242 CTP + 0.261005 L-Glutamine + 0.216753 L-Serine + 0.00793966 TPP + 0.00793966 Cu2+ + 0.113498 L-Methionine + 0.0282247 UTP + 0.00793966 Ca2+ + 0.0544956 L-Tryptophan + 0.176189 L-Phenylalanine + 41.257 H+ + 0.11104 L-Tyrosine + 0.056954 L-Cysteine + 0.00793966 Tetrahydrofolate + 0.00793966 Cl- + 0.34746 L-Leucine + 0.0164484 dATP + 0.00793966 Putrescine + 0.0819482 L-Histidine + 0.161028 L-Proline + 0.148326 L-Asparagine + 0.00793966 Co2+ + 0.307716 L-Valine + 0.186842 L-Threonine + 0.00793966 Calomide + 0.00793966 10-Formyltetrahydrofolate + 0.00793966 K+ + 0.00793966 Riboflavin + 0.0104281 dGTP + 0.00793966 Mg + 0.00793966 Spermidine + 0.270429 L-Isoleucine + 0.00793966 5-Methyltetrahydrofolate + 0.0104281 dCTP + 0.0164484 TTP + 0.00793966 Siroheme + 0.00180606 Bactoprenyl diphosphate + 0.00793966 Fe2+ + 0.00793966 fe3 + 0.00180606 tcam + 0.00793966 ACP + 0.00793966 2-Demethylmenaquinone 8 + 0.00793966 Menaquinone 8 + 0.00858713 phosphatidylethanolamine dioctadecanoyl + 0.00858713 Phosphatidylglycerol dioctadecanoyl + 0.00793966 Ubiquinone-8 + 0.00180606 Peptidoglycan polymer (n subunits) + 0.00180606 glycerol teichoic acid (n=45), linked, unsubstituted + 0.00180606 glycerol teichoic acid (n=45), linked, D-ala substituted + 0.00180606 glycerol teichoic acid (n=45), linked, glucose substituted + 0.00858713 Diisoheptadecanoylphosphatidylethanolamine + 0.00858713 Dianteisoheptadecanoylphosphatidylethanolamine + 0.00858713 Diisoheptadecanoylphosphatidylglycerol + 0.00858713 Dianteisoheptadecanoylphosphatidylglycerol + 0.00180606 Stearoyllipoteichoic acid (n=24), linked, unsubstituted + 0.00180606 Isoheptadecanoyllipoteichoic acid (n=24), linked, unsubstituted + 0.00180606 Anteisoheptadecanoyllipoteichoic acid (n=24), linked, unsubstituted + 0.00180606 Stearoyllipoteichoic acid (n=24), linked, glucose substituted + 0.00180606 Isoheptadecanoyllipoteichoic acid (n=24), linked, glucose substituted + 0.00180606 Anteisoheptadecanoyllipoteichoic acid (n=24), linked, glucose substituted + 0.00180606 Stearoyllipoteichoic acid (n=24), linked, N-acetyl-D-glucosamine + 0.00180606 Isoheptadecanoyllipoteichoic acid (n=24), linked, N-acetyl-D-glucosamine + 0.00180606 Anteisoheptadecanoyllipoteichoic acid (n=24), linked, N-acetyl-D-glucosamine + 0.00180606 Stearoyllipoteichoic acid (n=24), linked, D-alanine substituted + 0.00180606 Isoheptadecanoyllipoteichoic acid (n=24), linked, D-alanine substituted + 0.00180606 Anteisoheptadecanoyllipoteichoic acid (n=24), linked, D-alanine substituted + 0.00858713 Stearoylcardiolipin (B. subtilis) + 0.00858713 Isoheptadecanoylcardiolipin (B. subtilis) + 0.00858713 Anteisoheptadecanoylcardiolipin (B. subtilis) + Protein biosynthesis + DNA replication + RNA transcription => 45.354 H2O + 41.257 ADP + 41.2491 Phosphate + 0.184899 PPi + 0.00793966 Dimethylbenzimidazole + 0.00793966 Cobinamide + Biomass + 0.00793966 apo-ACP + 0.00722423 Peptidoglycan polymer (n-1 subunits)